A KEGG organism pathway
Organism: Wolbachia endosymbiont of Drosophila santomea (Prokaryotes > Bacteria > Alphaproteobacteria > Wolbachia)
The steps and any description are KEGG's general ones. This genome's genes are matched to them by orthology.
Only part of this genome's gene assignments is listed here.

## Reactions
  [Dihydrolipoyllysine-residue succinyltransferase] S-glutaryldihydrolipoyllysine => Glutaryl-CoA. Glutaryl-CoA + Enzyme N6-(dihydrolipoyl)lysine <=> CoA + [Dihydrolipoyllysine-residue succinyltransferase] S-glutaryldihydrolipoyllysine (R02571, EC 2.3.1.61). Catalysed by 2-oxoglutarate dehydrogenase E2 component (dihydrolipoamide succinyltransferase): sucB (wSan_11100).
  Enzyme N6-(dihydrolipoyl)lysine => Enzyme N6-(lipoyl)lysine. Enzyme N6-(dihydrolipoyl)lysine + NAD+ <=> Enzyme N6-(lipoyl)lysine + NADH + H+ (R07618, EC 1.8.1.4). Catalysed by dihydrolipoyl dehydrogenase: lpdA1 (wSan_02430), lpdA2 (wSan_04920).

This pathway is Lysine degradation - Wolbachia endosymbiont of Drosophila santomea.
KEGG pathway wer00310
Class: Metabolism > Amino acid metabolism
